1437007.3 (emmamglass/Bacterial_Pathogens_GENRE_Database): genome-scale metabolic model of Streptococcus pyogenes STAB902
File 1437007.3.sbml in the GitHub repository emmamglass/Bacterial_Pathogens_GENRE_Database.

The model has 952 reactions, 1034 metabolites and 684 genes. Metabolites by compartment: cytosol 991, extracellular 43.
The model file names no subsystems; reactions are grouped by the subsystem or pathway that their identifiers have in BiGG, VMH, KEGG or MetaCyc, so a group may be only a fragment of its pathway.

Subsystems (reactions, genes):
- Reactions with no subsystem: 119, 108
- Purine metabolism: 81, 91
- Pyrimidine metabolism: 69, 70
- Exchange and demand reactions: 44, 0
- Fatty acid biosynthesis: 40, 13
- Transport: 40, 0
- Glycolysis / Gluconeogenesis: 24, 30
- Aminoacyl-tRNA biosynthesis: 21, 31
- Metabolism of xenobiotics by cytochrome P450: 21, 5
- Cysteine and methionine metabolism: 17, 19
- Galactose metabolism: 17, 32
- Pentose phosphate pathway: 15, 20
- Folate biosynthesis: 15, 10
- One carbon pool by folate: 15, 11
- Starch and sucrose metabolism: 15, 17
- Phenylalanine, tyrosine and tryptophan biosynthesis: 14, 19
- Amino sugar and nucleotide sugar metabolism: 13, 13
- Terpenoid backbone biosynthesis: 13, 12
- Porphyrin and chlorophyll metabolism: 13, 15
- Arginine and proline metabolism: 13, 14
- Nicotinate and nicotinamide metabolism: 13, 16
- Valine, leucine and isoleucine degradation: 12, 3
- Glycerophospholipid metabolism: 12, 9
- Alanine, aspartate and glutamate metabolism: 11, 14
- Peptidoglycan biosynthesis: 11, 17
- Phenylalanine metabolism: 10, 13
- Pyruvate metabolism: 9, 19
- Drug metabolism - other enzymes: 9, 10
- Fructose and mannose metabolism: 9, 16
- Pantothenate and CoA biosynthesis: 9, 7
- Fatty acid elongation: 9, 5
- Limonene and pinene degradation: 8, 3
- Streptomycin biosynthesis: 7, 11
- Ubiquinone and other terpenoid-quinone biosynthesis: 7, 3
- Glycerolipid metabolism: 7, 11
- Methane metabolism: 7, 6
- Selenocompound metabolism: 7, 17
- Chloroalkane and chloroalkene degradation: 7, 5
- Glycine, serine and threonine metabolism: 7, 10
- Butanoate metabolism: 6, 6
- Pentose and glucuronate interconversions: 6, 8
- Propanoate metabolism: 5, 10
- Inositol phosphate metabolism: 5, 3
- Chlorocyclohexane and chlorobenzene degradation: 5, 3
- Histidine metabolism: 5, 6
- Vitamin B6 metabolism: 5, 3
- Riboflavin metabolism: 5, 8
- Aminobenzoate degradation: 4, 10
- Drug metabolism - cytochrome P450: 4, 4
- Sulfur metabolism: 4, 4
- Glutathione metabolism: 4, 4
- Lysine biosynthesis: 3, 9
- Lysine degradation: 3, 5
- Xylene degradation: 3, 3
- Benzoate degradation: 3, 3
- Synthesis and degradation of ketone bodies: 3, 4
- Thiamine metabolism: 3, 3
- Nitrogen metabolism: 3, 8
- Fatty Acid Degradation: 3, 7
- D-Glutamine and D-glutamate metabolism: 3, 4
- Glyoxylate and dicarboxylate metabolism: 3, 4
- Nitrotoluene degradation: 3, 2
- D-Alanine metabolism: 3, 4
- Carbon fixation in photosynthetic organisms: 2, 3
- Lipoic acid metabolism: 2, 3
- Styrene degradation: 2, 5
- Ascorbate and aldarate metabolism: 2, 9
- Tryptophan metabolism: 2, 4
- Phenylpropanoid biosynthesis: 2, 3
- Naphthalene degradation: 2, 3
- Retinol metabolism: 2, 4
- Sphingolipid metabolism: 2, 2
- Valine, leucine and isoleucine biosynthesis: 2, 1
- Taurine and hypotaurine metabolism: 2, 3
- Arachidonic acid metabolism: 2, 2
- Biotin metabolism: 2, 1
- Cyanoamino acid metabolism: 2, 2
- peptidoglycan biosynthesis II (staphylococci): 2, 0
- Zeatin biosynthesis: 1, 1
- glycerol degradation V: 1, 3
- Biosynthesis of ansamycins: 1, 2
- enterobacterial common antigen biosynthesis: 1, 1
- N-Glycan biosynthesis: 1, 4
- Biosynthesis of vancomycin group antibiotics: 1, 1
- Lipopolysaccharide biosynthesis: 1, 1
- Glycosphingolipid biosynthesis - ganglio series: 1, 2
- superpathway of seleno-compound metabolism: 1, 1
- Tyrosine metabolism: 1, 3
- Steroid hormone biosynthesis: 1, 1
- trehalose degradation I (low osmolarity): 1, 1
- Caprolactam degradation: 1, 2
- pyruvate fermentation to acetate and lactate I: 1, 4
- superpathway of cytosolic glycolysis (plants), pyruvate dehydrogenase and TCA cycle: 1, 1
- Biosynthesis of unsaturated fatty acids: 1, 2
- citrate lyase activation: 1, 3
- molybdenum cofactor biosynthesis: 1, 2
- beta-Alanine metabolism: 1, 1
- unsaturated, even numbered fatty acid beta-oxidation: 1, 1
- Penicillin and cephalosporin biosynthesis: 1, 2
- lactose degradation II: 1, 1
- Citrate cycle (TCA cycle): 1, 2
- cyanate degradation: 1, 1
- lovastatin biosynthesis: 1, 0
- oleate biosynthesis III (cyanobacteria): 1, 0
- poly(ribitol phosphate) wall teichoic acid biosynthesis I (B. subtilis): 1, 0
- pyridoxal 5'-phosphate biosynthesis II: 1, 0
- rubber biosynthesis: 1, 0
- salicylate degradation III: 1, 0
- L-proline biosynthesis II (from arginine): 1, 0
- lipoate biosynthesis and incorporation (yeast): 1, 0
- 6'-dechloromelleolide F biosynthesis: 1, 0
- hydrogen sulfide biosynthesis II (mammalian): 1, 0
- superpathway of coenzyme A biosynthesis III (mammals): 1, 0
- nitrogen fixation I (ferredoxin): 1, 0
- hydrogen production I: 1, 0
- archaetidylserine and archaetidylethanolamine biosynthesis: 1, 0

Biomass reaction Biomass Reaction: 0.4 Protein biosynthesis + 0.15 RNA transcription + 0.05 DNA replication + 0.05 Lipid + 0.2 Cell Wall polymer + 0.2 Cofactor Pool + 20 H2O + 20 ATP => Biomass + 20 ADP + 20 Phosphate